One carbon pool by folate - Escherichia coli O111:H- 11128 (EHEC)
KEGG pathway eoi00670
Organism: Escherichia coli O111:H- 11128 (EHEC) (Prokaryotes > Bacteria > Enterobacteria > Escherichia)
Derived from the reference map by orthology, which does not show that the pathway is active here.
Class: Metabolism > Metabolism of cofactors and vitamins

C1-unit interconversion, prokaryotes (module M00140, partly present):
1. Tetrahydrofolate <=> 5,10-Methylenetetrahydrofolate. 5,10-Methylenetetrahydrofolate + Glycine + H2O <=> Tetrahydrofolate + L-Serine (R00945, EC 2.1.2.1). Catalysed by glycine hydroxymethyltransferase: glyA (ECO111_3277).
2. 5,10-Methylenetetrahydrofolate <=> 5,10-Methenyltetrahydrofolate. 5,10-Methylenetetrahydrofolate + NADP+ <=> 5,10-Methenyltetrahydrofolate + NADPH (R01220, EC 1.5.1.5). Catalysed by methylenetetrahydrofolate dehydrogenase (NADP+) / methenyltetrahydrofolate cyclohydrolase: folD (ECO111_0561).
3. 5,10-Methenyltetrahydrofolate <=> 10-Formyltetrahydrofolate. 5,10-Methenyltetrahydrofolate + H2O <=> 10-Formyltetrahydrofolate + H+ (R01655, EC 3.5.4.9). Catalysed by methylenetetrahydrofolate dehydrogenase (NADP+) / methenyltetrahydrofolate cyclohydrolase: folD.
4. 10-Formyltetrahydrofolate <=> Tetrahydrofolate. Reaction R00943. No gene is listed for this step.

Further reactions:
- 5-Methyltetrahydrofolate <=> Tetrahydrofolate. 5-Methyltetrahydrofolate + L-Homocysteine <=> Tetrahydrofolate + L-Methionine (R00946, EC 2.1.1.13). Catalysed by 5-methyltetrahydrofolate--homocysteine methyltransferase: metH (ECO111_4831).
- Tetrahydrofolate <=> 5,10-Methylenetetrahydrofolate. [Protein]-S8-aminomethyldihydrolipoyllysine + Tetrahydrofolate <=> Dihydrolipoylprotein + 5,10-Methylenetetrahydrofolate + Ammonia (R04125, EC 2.1.2.10). Catalysed by glycine cleavage system T protein (aminomethyltransferase): gcvT (ECO111_3643).
- 5,10-Methylenetetrahydrofolate <=> Dihydrofolate. dUMP + 5,10-Methylenetetrahydrofolate <=> Dihydrofolate + dTMP (R02101, EC 2.1.1.45). Catalysed by thymidylate synthase: thyA (ECO111_3555).
- Dihydrofolate <=> Tetrahydrofolate. Tetrahydrofolate + NAD+ <=> Dihydrofolate + NADH + H+ (R00936, EC 1.5.1.3). Catalysed by dihydrofolate reductase: folA (ECO111_0049); dihydromonapterin reductase / dihydrofolate reductase: folM (ECO111_2075).
- Dihydrofolate <=> Tetrahydrofolate. Tetrahydrofolate + NADP+ <=> Dihydrofolate + NADPH + H+ (R00939, EC 1.5.1.3). Catalysed by dihydrofolate reductase: folA; dihydromonapterin reductase / dihydrofolate reductase: folM.
- 5,10-Methylenetetrahydrofolate => 5-Methyltetrahydrofolate. 5-Methyltetrahydrofolate + NAD+ <=> 5,10-Methylenetetrahydrofolate + NADH + H+ (R07168, EC 1.5.1.54). Catalysed by methylenetetrahydrofolate reductase (NADH): metF (ECO111_4767).
- 5,10-Methenyltetrahydrofolate => Folinic acid. Folinic acid <=> 5,10-Methenyltetrahydrofolate + H2O (R02300, EC 2.1.2.10). Catalysed by glycine cleavage system T protein (aminomethyltransferase): gcvT.
- Folinic acid => 5,10-Methenyltetrahydrofolate. ATP + Folinic acid + H+ <=> ADP + Orthophosphate + 5,10-Methenyltetrahydrofolate (R02301, EC 6.3.3.2). Catalysed by 5-formyltetrahydrofolate cyclo-ligase: ygfA (ECO111_3649).
- 5,10-Methenyltetrahydrofolate => Tetrahydrofolate. 5'-Phosphoribosylglycinamide + 5,10-Methenyltetrahydrofolate + H2O <=> 5'-Phosphoribosyl-N-formylglycinamide + Tetrahydrofolate (R04326, EC 2.1.2.2). Catalysed by phosphoribosylglycinamide formyltransferase 1: purN (ECO111_3224).
- 10-Formyltetrahydrofolate => Tetrahydrofolate. 10-Formyltetrahydrofolate + H2O <=> Formate + Tetrahydrofolate (R00944, EC 3.5.1.10). Catalysed by formyltetrahydrofolate deformylase: purU (ECO111_1560).
- 10-Formyltetrahydrofolate => Tetrahydrofolate. L-Methionyl-tRNA + 10-Formyltetrahydrofolate <=> Tetrahydrofolate + N-Formylmethionyl-tRNA (R03940, EC 2.1.2.9). Catalysed by methionyl-tRNA formyltransferase: fmt (ECO111_4108).
- 10-Formyltetrahydrofolate <=> Tetrahydrofolate. 10-Formyltetrahydrofolate + 5'-Phosphoribosylglycinamide <=> Tetrahydrofolate + 5'-Phosphoribosyl-N-formylglycinamide (R04325, EC 2.1.2.2). Catalysed by phosphoribosylglycinamide formyltransferase 1: purN.
- 10-Formyltetrahydrofolate <=> Tetrahydrofolate. 10-Formyltetrahydrofolate + 1-(5'-Phosphoribosyl)-5-amino-4-imidazolecarboxamide <=> Tetrahydrofolate + 1-(5'-Phosphoribosyl)-5-formamido-4-imidazolecarboxamide (R04560, EC 2.1.2.3). Catalysed by phosphoribosylaminoimidazolecarboxamide formyltransferase / IMP cyclohydrolase: purH (ECO111_4823).
- Folate => Tetrahydrofolate. Tetrahydrofolate + 2 NAD+ <=> Folate + 2 NADH + 2 H+ (R00937, EC 1.5.1.3). Catalysed by dihydrofolate reductase: folA.
- Folate => Tetrahydrofolate. Tetrahydrofolate + 2 NADP+ <=> Folate + 2 NADPH + 2 H+ (R00940, EC 1.5.1.3). Catalysed by dihydrofolate reductase: folA.
- Folate <=> Dihydrofolate. Dihydrofolate + NAD+ <=> Folate + NADH + H+ (R02235, EC 1.5.1.3). Catalysed by dihydrofolate reductase: folA.
- Folate <=> Dihydrofolate. Dihydrofolate + NADP+ <=> Folate + NADPH + H+ (R02236, EC 1.5.1.3). Catalysed by dihydrofolate reductase: folA.

Modules complete in this genome:
- Tetrahydrofolate biosynthesis, GTP => THF (M00126)
- Betaine biosynthesis, choline => betaine (M00555)
- Glycine cleavage system (M00621)
